One subsystem of EMBL GEMs bacterium SIT6, a genome-scale metabolic model of bacterium SIT6: 5 reactions and 2 genes.
The model file names no subsystems; reactions are grouped by the subsystem or pathway that their identifiers have in BiGG, VMH, KEGG or MetaCyc, so a group may be only a fragment of its pathway.

1. Acyl Carrier Protein Synthase, EC 3.6.1.-
   CoA + H2O → 2 H+ + Pantetheine 4'-phosphate + Adenosine 3',5'-bisphosphate  (cytosol)
   Genes: WP_062356855.1

2. Hydroxymethylpyrimidine kinase (CTP)
   4-Amino-5-hydroxymethyl-2-methylpyrimidine + CTP → 4-Amino-2-methyl-5-phosphomethylpyrimidine + CDP + H+  (cytosol)
   Genes: WP_062353060.1

3. Hydroxymethylpyrimidine kinase (UTP)
   4-Amino-5-hydroxymethyl-2-methylpyrimidine + UTP → 4-Amino-2-methyl-5-phosphomethylpyrimidine + H+ + UDP  (cytosol)
   Genes: WP_062353060.1

4. Hydroxymethylpyrimidine kinase (GTP)
   4-Amino-5-hydroxymethyl-2-methylpyrimidine + GTP → 4-Amino-2-methyl-5-phosphomethylpyrimidine + GDP + H+  (cytosol)
   Genes: WP_062353060.1

5. Phosphopantothenate-cysteine ligase, EC 6.3.2.5
   D-4'-Phosphopantothenate + CTP + L-Cysteine → N-((R)-4-Phosphopantothenoyl)-L-cysteine + CDP + H+ + Phosphate  (cytosol)

Genes: WP_062356855.1, WP_062353060.1

Subsystem: Vitamins and Cofactor Biosynthesis